One subsystem of EMBL GEMs Streptococcus uberis 0140J, a genome-scale metabolic model of Streptococcus uberis 0140J: 8 reactions and 5 genes.
The model file names no subsystems; reactions are grouped by the subsystem or pathway that their identifiers have in BiGG, VMH, KEGG or MetaCyc, so a group may be only a fragment of its pathway.

- Acetyl-CoA + H2O + 2,3,4,5-Tetrahydrodipicolinate → CoA + N Acetyl L 2 amino 6 oxopimelate in the cytosol. Tetrahydrodipicolinate acetyltransferase (EC 2.3.1.-, 2.3.1.89), encoded by dapD [WP_015911992_1].
- L-Glutamate + N Acetyl L 2 amino 6 oxopimelate → 2-Oxoglutarate + N6 Acetyl LL 2 6 diaminopimelate in the cytosol. Acetyl L L diaminopimelate aminotransferase, encoded by WP_012657591.1.
- H2O + N6 Acetyl LL 2 6 diaminopimelate ⇌ LL-2,6-Diaminoheptanedioate + Acetate in the cytosol. N6 acetyl LL 2 6 diaminoheptanedioate amidohydrolase, encoded by WP_015911991.1.
- N2-Acetyl-L-ornithine + L-Glutamate ⇌ N-Acetyl-L-glutamate + L Ornithine in the cytosol. Ornithine transacetylase (EC 2.3.1.35), no gene assigned.
- Reduced thioredoxin + L methionine R oxide → H2O + L-Methionine + Oxidized thioredoxin in the cytosol. L methionine R oxide reductase  trdrd, encoded by WP_012658571.1.
- Hydrogen peroxide + L-Methionine → H2O + L methionine R oxide in the cytosol. L methionine R oxide  H2O2, encoded by WP_012658571.1.
- Hydrogen peroxide + L-Methionine → H2O + L Methionine S oxide in the cytosol. L methionine S oxide reductase  H2O2, encoded by msrA [WP_012658018_1].
- Reduced thioredoxin + L Methionine S oxide → H2O + L-Methionine + Oxidized thioredoxin in the cytosol. L methionine S oxide reductase  trdrd (EC 1.8.4.13, 1.8.4.14), encoded by msrA [WP_012658018_1].

Subsystem: Amino acids and related molecules